Phenylalanine, tyrosine and tryptophan biosynthesis in Myroides profundi
Subsystem of KBase model GCF_000833025.1, a genome-scale metabolic model of Myroides profundi. It holds 18 reactions and 17 genes.
The model file names no subsystems; reactions are grouped by the subsystem or pathway that their identifiers have in BiGG, VMH, KEGG or MetaCyc, so a group may be only a fragment of its pathway.

- ATP + Shikimate <=> ADP + H+ + 3-phosphoshikimate in the cytosol. ATP:shikimate 3-phosphotransferase (EC 2.7.1.71), encoded by MPR_RS14050.
- Phosphoenolpyruvate + 3-phosphoshikimate <=> Phosphate + 5-O--1-Carboxyvinyl-3-phosphoshikimate in the cytosol. Phosphoenolpyruvate:3-phosphoshikimate 5-O-(1-carboxyvinyl)-transferase (EC 2.5.1.19), encoded by MPR_RS03325.
- 5-O--1-Carboxyvinyl-3-phosphoshikimate => Phosphate + Chorismate in the cytosol. 5-O-(1-Carboxyvinyl)-3-phosphoshikimate phosphate-lyase (chorismate-forming) (EC 4.2.3.5), encoded by MPR_RS08295.
- L-Glutamine + Chorismate => Pyruvate + L-Glutamate + H+ + Anthranilate in the cytosol. Chorismate pyruvate-lyase (amino-accepting) (EC 4.1.3.27), encoded by MPR_RS01060 and MPR_RS01055.
- Anthranilate + PRPP => PPi + H+ + N-5-phosphoribosyl-anthranilate in the cytosol. N-(5-Phospho-D-ribosyl)anthranilate:pyrophosphate phosphoribosyl-transferase (EC 2.4.2.18), encoded by MPR_RS01050.
- N-5-phosphoribosyl-anthranilate <=> 1-(2-carboxyphenylamino)-1-deoxyribulose 5-phosphate in the cytosol. N-(5-Phospho-beta-D-ribosyl)anthranilate ketol-isomerase (EC 5.3.1.24), encoded by MPR_RS01040.
- H+ + 1-(2-carboxyphenylamino)-1-deoxyribulose 5-phosphate => H2O + CO2 + Indoleglycerol phosphate in the cytosol. 1-(2-Carboxyphenylamino)-1-deoxy-D-ribulose-5-phosphate carboxy-lyase(cyclizing) (EC 4.1.1.48), encoded by MPR_RS01045.
- Indoleglycerol phosphate <=> Glyceraldehyde3-phosphate + indol in the cytosol. (1S,2R)-1-C-(indol-3-yl)glycerol 3-phosphate D-glyceraldehyde-3-phosphate-lyase (EC 4.1.2.8, 4.2.1.20), encoded by MPR_RS01035 and MPR_RS01030 and MPR_RS13785.
- L-Serine + indol => H2O + L-Tryptophan in the cytosol. L-serine hydro-lyase (adding indole; L-tryptophan-forming) (EC 4.2.1.122, 4.2.1.20), encoded by MPR_RS01035 and MPR_RS01030 and MPR_RS13785.
- NH3 + Chorismate => H2O + Pyruvate + H+ + Anthranilate in the cytosol. chorismate pyruvate-lyase (amino-accepting; anthranilate-forming) (EC 4.1.3.27), encoded by MPR_RS01060 and MPR_RS01055.
- Chorismate => Prephenate in the cytosol. Chorismate pyruvatemutase (EC 5.4.99.5), no gene assigned.
- NAD + Prephenate => NADH + CO2 + p-hydroxyphenylpyruvate in the cytosol. Prephenate:NAD+ oxidoreductase(decarboxylating) (EC 1.3.1.12), encoded by MPR_RS01345.
- NADP + Prephenate => NADPH + CO2 + p-hydroxyphenylpyruvate in the cytosol. Prephenate:NADP+ oxidoreductase(decarboxylating) (EC 1.3.1.13), encoded by MPR_RS01345.
- H+ + Prephenate => H2O + CO2 + Phenylpyruvate in the cytosol. prephenate hydro-lyase (decarboxylating; phenylpyruvate-forming) (EC 4.2.1.51, 4.2.1.91), encoded by MPR_RS11605.
- NADP + Shikimate <=> NADPH + H+ + 3-Dehydroshikimate in the cytosol. Shikimate:NADP+ 3-oxidoreductase (EC 1.1.1.25, 1.1.1.282), encoded by MPR_RS05560.
- H2O + Phosphoenolpyruvate + D-Erythrose4-phosphate => Phosphate + DAHP in the cytosol. Phosphoenolpyruvate:D-erythrose-4-phosphate C-(1-carboxyvinyl)transferase (phosphate hydrolysing, 2-carboxy-2-oxoethyl-forming) (EC 2.5.1.54, 4.1.2.15), encoded by MPR_RS03250.
- DAHP => Phosphate + 5-Dehydroquinate in the cytosol. 2-Dehydro-3-deoxy-D-arabino-heptonate 7-phosphate phosphate-lyase (cyclyzing) (EC 4.2.3.4), encoded by MPR_RS08840.
- 5-Dehydroquinate => H2O + 3-Dehydroshikimate in the cytosol. 3-Dehydroquinate hydro-lyase (EC 4.2.1.10), encoded by MPR_RS04265.

Genes: MPR_RS01035, MPR_RS01030, MPR_RS13785, MPR_RS14050, MPR_RS01345, MPR_RS08840, MPR_RS01060, MPR_RS01055, MPR_RS05560, MPR_RS11605, MPR_RS08295, MPR_RS01040, MPR_RS01050, MPR_RS03325, MPR_RS04265, MPR_RS03250, MPR_RS01045